Glycerolipid metabolism - Mesorhizobium sp. WSM4904
KEGG pathway mews00561
Organism: Mesorhizobium sp. WSM4904 (Prokaryotes > Bacteria > Alphaproteobacteria > Mesorhizobium)
The steps and any description are KEGG's general ones. This genome's genes are matched to them by orthology.
Only part of this genome's gene assignments is listed here.
Class: Metabolism > Lipid metabolism

[Reactions]
* Glycerol => sn-Glycerol 3-phosphate. ATP + Glycerol <=> ADP + sn-Glycerol 3-phosphate (R00847, EC 2.7.1.30). Catalysed by glycerol kinase: glpK (QAZ47_20235).
* Acyl phosphate + sn-Glycerol 3-phosphate => 1-Acyl-sn-glycerol 3-phosphate. Acyl phosphate + sn-Glycerol 3-phosphate <=> 1-Acyl-sn-glycerol 3-phosphate + Orthophosphate (R12241, EC 2.3.1.275). Catalysed by acyl phosphate:glycerol-3-phosphate acyltransferase: plsY (QAZ47_20270).
* Glycerone => Glycerone phosphate. ATP + Glycerone <=> ADP + Glycerone phosphate (R01011, EC 2.7.1.29). Catalysed by glycerone kinase: QAZ47_01110.
* Glycerone => Glycerone phosphate. Phosphoenolpyruvate + Glycerone <=> Pyruvate + Glycerone phosphate (R01012, EC 2.7.1.121). Catalysed by phosphoenolpyruvate---glycerone phosphotransferase subunit DhaK: dhaK (QAZ47_01140); phosphoenolpyruvate---glycerone phosphotransferase subunit DhaL: dhaL (QAZ47_01115); phosphoenolpyruvate---glycerone phosphotransferase subunit DhaM: dhaM (QAZ47_01120).
* D-Glyceraldehyde <=> D-Glycerate. D-Glyceraldehyde + NAD+ + H2O <=> D-Glycerate + NADH + H+ (R01752, EC 1.2.1.3). Catalysed by aldehyde dehydrogenase (NAD+): QAZ47_02105.
* Acyl-[acyl-carrier protein] => Acyl phosphate. Acyl-[acyl-carrier protein] + Orthophosphate <=> Acyl phosphate + Acyl-carrier protein (R12240, EC 2.3.1.274). Catalysed by phosphate acyltransferase: plsX (QAZ47_22150).
